One subsystem of Helicobacter pylori 26695 SEED model (ModelSEED/ProjectNotebooks), a genome-scale metabolic model of Helicobacter pylori 26695: 3 reactions and 3 genes.
The model file names no subsystems; reactions are grouped by the subsystem or pathway that their identifiers have in BiGG, VMH, KEGG or MetaCyc, so a group may be only a fragment of its pathway.

- ATP + L-Alanine + UDP-MurNAc -> ADP + Phosphate + H+ + UDP-N-acetylmuramoyl-L-alanine in the cytosol. UDP-N-acetylmuramate:L-alanine ligase (ADP-forming) (EC 6.3.2.8), encoded by peg.615.
- ATP + D-Glutamate + UDP-N-acetylmuramoyl-L-alanine -> ADP + Phosphate + H+ + UDP-N-acetylmuramoyl-L-alanyl-D-glutamate in the cytosol. UDP-N-acetylmuramoyl-L-alanine:D-glutamate ligase(ADP-forming) (EC 6.3.2.9), encoded by peg.489.
- L-Glutamate <-> D-Glutamate in the cytosol. L-Glutamate racemase (EC 5.1.1.3), encoded by peg.542.

Genes: peg.615, peg.489, peg.542

Subsystem: D-Glutamine and D-glutamate metabolism